# Endocytosis - Rhizobium sp. AB2/73
KEGG pathway rhib04144
Organism: Rhizobium sp. AB2/73 (Prokaryotes > Bacteria > Alphaproteobacteria > Rhizobium)
Genes are placed on KEGG's reference pathway by orthology. The organism may not use every step.
Class: Cellular Processes > Transport and catabolism

[Genes]
  I8E17_27575: phospholipase [K01115; EC 3.1.4.4]
